One subsystem of CA1 (SystemsBioinformatics/pub-data), a genome-scale metabolic model of an organism or community that the file does not name: 3 reactions and 3 genes.
The model file names no subsystems; reactions are grouped by the subsystem or pathway that their identifiers have in BiGG, VMH, KEGG or MetaCyc, so a group may be only a fragment of its pathway.

reaction | equation | compartment | EC | gene rule | PMID
Acetoin dehydrogenase | NAD+ + R Acetoin => H+ + NADH + Diacetyl | cytosol | 1.1.1.303 | BP1581 | -
Acetoin dehydrogenase | NADP+ + R Acetoin => H+ + NADPH + Diacetyl | cytosol | - | BP1581 | -
HCO3 equilibration reaction | H2O + CO2 <=> H+ + Bicarbonate | cytosol | 4.2.1.1 | BP2378 or BP3425 (can also be spontaneous) | -

Subsystem: Butanoate metabolism